GLUTAMATE METABOLISM in an organism or community that the file does not name
Subsystem of reduced_model_S37 (LewisLabUCSD/iCHO3K), a genome-scale metabolic model of an organism or community that the file does not name. It holds 8 reactions and 11 genes.

1. glutaminase (mitochondrial), EC 1.4.1.13, 1.4.7.1, 3.5.1.2
   h2o + l-glutamine => ammonium + l-glutamate(1-)  (mitochondrion)
   Genes: Gls or Gls2

2. glutamate dehydrogenase (NAD) (mitochondrial)
   h2o + l-glutamate(1-) + NAD+ <=> ammonium + H+ + 2-oxoglutarate + NADH  (mitochondrion)
   Genes: Glud1

3. glutamate dehydrogenase (NADP), mitochondrial, EC 1.4.1.13, 1.4.1.3, 1.4.1.4
   h2o + l-glutamate(1-) + NADP+ <=> ammonium + H+ + 2-oxoglutarate + NADPH  (mitochondrion)
   Genes: Glud1

4. glutathione oxidoreductase
   H+ + NADPH + oxidized glutathione => 2 reduced glutathione + NADP+  (cytosol)
   Genes: Gsr

5. glutathione oxidoreductase, EC 1.8.1.7
   H+ + NADPH + oxidized glutathione => NADP+ + 2 reduced glutathione  (mitochondrion)
   Genes: Gsr

6. 4-Aminobutyraldehyde:NAD+ oxidoreductase Urea cycle and metabolism of amino groups EC:1.2.1.3
   h2o + NADP+ + 4-aminobutanal <=> 2 H+ + NADPH + 4-aminobutanoate  (mitochondrion)
   Genes: LOC100757658 or Aldh2 or Aldh1b1 or Aldh9a1 or Aldh7a1

7. glutamine synthetase, EC 6.3.1.2
   atp c10h12n5o13p3 + ammonium + l-glutamate(1-) => H+ + l-glutamine + phosphate + adp c10h12n5o10p2  (cytosol)
   Genes: Glul or LOC100689337

8. glutaminase, EC 1.4.1.13, 1.4.7.1, 3.5.1.2
   h2o + l-glutamine => ammonium + l-glutamate(1-)  (cytosol)
   Genes: Gls

Genes: Glul, LOC100689337, Glud1, Gls, Gls2, Gsr, LOC100757658, Aldh2, Aldh1b1, Aldh9a1, Aldh7a1